A KEGG organism pathway
Organism: Segatella copri (Prokaryotes > Bacteria > Bacteroidota > Segatella)
The steps and any description are KEGG's general ones. This genome's genes are matched to them by orthology.
Only part of this genome's gene assignments is listed here.

[Reaction sequence 1 (genes listed for only part of it)]
(1) Acetyl-[acyl-carrier protein] + Malonyl-[acyl-carrier protein] => Acetoacetyl-[acp]. Acetyl-[acyl-carrier protein] + Malonyl-[acyl-carrier protein] <=> Acetoacetyl-[acp] + CO2 + Acyl-carrier protein (R04355, EC 2.3.1.179). Catalysed by 3-oxoacyl-[acyl-carrier-protein] synthase II: fabF (LK433_02380).
(2) Acetoacetyl-[acp] => (3R)-3-Hydroxybutanoyl-[acyl-carrier protein]. (3R)-3-Hydroxybutanoyl-[acyl-carrier protein] + NADP+ <=> Acetoacetyl-[acp] + NADPH + H+ (R04533, EC 1.1.1.100). Catalysed by 3-oxoacyl-[acyl-carrier protein] reductase: fabG (LK433_13745).
(3) (3R)-3-Hydroxybutanoyl-[acyl-carrier protein] => But-2-enoyl-[acyl-carrier protein]. Reaction R04428.
(4) But-2-enoyl-[acyl-carrier protein] => Butyryl-[acp]. Reaction R04429 or R04430.
(5) Butyryl-[acp] + Malonyl-[acyl-carrier protein] => 3-Oxohexanoyl-[acp]. Butyryl-[acp] + Malonyl-[acyl-carrier protein] <=> 3-Oxohexanoyl-[acp] + CO2 + Acyl-carrier protein (R04952, EC 2.3.1.179). Catalysed by 3-oxoacyl-[acyl-carrier-protein] synthase II: fabF.
(6) 3-Oxohexanoyl-[acp] => (3R)-3-Hydroxyhexanoyl-[acyl-carrier protein]. (3R)-3-Hydroxyhexanoyl-[acyl-carrier protein] + NADP+ <=> 3-Oxohexanoyl-[acp] + NADPH + H+ (R04953, EC 1.1.1.100). Catalysed by 3-oxoacyl-[acyl-carrier protein] reductase: fabG.
(7) (3R)-3-Hydroxyhexanoyl-[acyl-carrier protein] => trans-Hex-2-enoyl-[acp]. Reaction R04954.
(8) trans-Hex-2-enoyl-[acp] => Hexanoyl-[acp]. Reaction R04955 or R04956.
(9) Hexanoyl-[acp] + Malonyl-[acyl-carrier protein] => 3-Oxooctanoyl-[acp]. Hexanoyl-[acp] + Malonyl-[acyl-carrier protein] <=> 3-Oxooctanoyl-[acp] + CO2 + Acyl-carrier protein (R04957, EC 2.3.1.179). Catalysed by 3-oxoacyl-[acyl-carrier-protein] synthase II: fabF.
(10) 3-Oxooctanoyl-[acp] => (3R)-3-Hydroxyoctanoyl-[acyl-carrier protein]. (3R)-3-Hydroxyoctanoyl-[acyl-carrier protein] + NADP+ <=> 3-Oxooctanoyl-[acp] + NADPH + H+ (R04536, EC 1.1.1.100). Catalysed by 3-oxoacyl-[acyl-carrier protein] reductase: fabG.
(11) (3R)-3-Hydroxyoctanoyl-[acyl-carrier protein] => trans-Oct-2-enoyl-[acp]. Reaction R04537.
(12) trans-Oct-2-enoyl-[acp] => Octanoyl-[acp]. Reaction R04958 or R04959.
(13) Octanoyl-[acp] + Malonyl-[acyl-carrier protein] => 3-Oxodecanoyl-[acp]. Octanoyl-[acp] + Malonyl-[acyl-carrier protein] <=> 3-Oxodecanoyl-[acp] + CO2 + Acyl-carrier protein (R04960, EC 2.3.1.179). Catalysed by 3-oxoacyl-[acyl-carrier-protein] synthase II: fabF.
(14) 3-Oxodecanoyl-[acp] => (3R)-3-Hydroxydecanoyl-[acyl-carrier protein]. (3R)-3-Hydroxydecanoyl-[acyl-carrier protein] + NADP+ <=> 3-Oxodecanoyl-[acp] + NADPH (R04534, EC 1.1.1.100). Catalysed by 3-oxoacyl-[acyl-carrier protein] reductase: fabG.
(15) (3R)-3-Hydroxydecanoyl-[acyl-carrier protein] => trans-Dec-2-enoyl-[acp]. Reaction R04535.
(16) trans-Dec-2-enoyl-[acp] => Decanoyl-[acp]. Reaction R04961 or R04962.
(17) Decanoyl-[acp] + Malonyl-[acyl-carrier protein] => 3-Oxododecanoyl-[acp]. Decanoyl-[acp] + Malonyl-[acyl-carrier protein] <=> 3-Oxododecanoyl-[acp] + CO2 + Acyl-carrier protein (R04963, EC 2.3.1.179). Catalysed by 3-oxoacyl-[acyl-carrier-protein] synthase II: fabF.
(18) 3-Oxododecanoyl-[acp] => (3R)-3-Hydroxydodecanoyl-[acyl-carrier protein]. (3R)-3-Hydroxydodecanoyl-[acyl-carrier protein] + NADP+ <=> 3-Oxododecanoyl-[acp] + NADPH + H+ (R04964, EC 1.1.1.100). Catalysed by 3-oxoacyl-[acyl-carrier protein] reductase: fabG.
(19) (3R)-3-Hydroxydodecanoyl-[acyl-carrier protein] => trans-Dodec-2-enoyl-[acp]. Reaction R04965.
(20) trans-Dodec-2-enoyl-[acp] => Dodecanoyl-[acyl-carrier protein]. Reaction R04724 or R04725.
(21) Dodecanoyl-[acyl-carrier protein] + Malonyl-[acyl-carrier protein] => 3-Oxotetradecanoyl-[acp]. Dodecanoyl-[acyl-carrier protein] + Malonyl-[acyl-carrier protein] <=> 3-Oxotetradecanoyl-[acp] + CO2 + Acyl-carrier protein (R04726, EC 2.3.1.179). Catalysed by 3-oxoacyl-[acyl-carrier-protein] synthase II: fabF.
(22) 3-Oxotetradecanoyl-[acp] => (3R)-3-Hydroxytetradecanoyl-[acyl-carrier protein]. (3R)-3-Hydroxytetradecanoyl-[acyl-carrier protein] + NADP+ <=> 3-Oxotetradecanoyl-[acp] + NADPH + H+ (R04566, EC 1.1.1.100). Catalysed by 3-oxoacyl-[acyl-carrier protein] reductase: fabG.
(23) (3R)-3-Hydroxytetradecanoyl-[acyl-carrier protein] => trans-Tetradec-2-enoyl-[acp]. Reaction R04568.
(24) trans-Tetradec-2-enoyl-[acp] => Tetradecanoyl-[acp]. Reaction R04966 or R04967.
(25) Tetradecanoyl-[acp] + Malonyl-[acyl-carrier protein] => 3-Oxohexadecanoyl-[acp]. Tetradecanoyl-[acp] + Malonyl-[acyl-carrier protein] <=> 3-Oxohexadecanoyl-[acp] + CO2 + Acyl-carrier protein (R04968, EC 2.3.1.179). Catalysed by 3-oxoacyl-[acyl-carrier-protein] synthase II: fabF.
(26) 3-Oxohexadecanoyl-[acp] => (3R)-3-Hydroxypalmitoyl-[acyl-carrier protein]. (3R)-3-Hydroxypalmitoyl-[acyl-carrier protein] + NADP+ <=> 3-Oxohexadecanoyl-[acp] + NADPH + H+ (R04543, EC 1.1.1.100). Catalysed by 3-oxoacyl-[acyl-carrier protein] reductase: fabG.
(27) (3R)-3-Hydroxypalmitoyl-[acyl-carrier protein] => trans-Hexadec-2-enoyl-[acp]. Reaction R04544.
(28) trans-Hexadec-2-enoyl-[acp] => Hexadecanoyl-[acp]. Reaction R04969 or R04970.

[Further reactions]
Malonyl-CoA => Malonyl-[acyl-carrier protein]. Malonyl-CoA + Acyl-carrier protein <=> CoA + Malonyl-[acyl-carrier protein] (R01626, EC 2.3.1.39). Catalysed by [acyl-carrier-protein] S-malonyltransferase: fabD (LK433_07090).
Hexadecanoyl-[acp] => 3-Oxostearoyl-[acp]. Hexadecanoyl-[acp] + Malonyl-[acyl-carrier protein] <=> 3-Oxostearoyl-[acp] + Acyl-carrier protein + CO2 (R07762, EC 2.3.1.179). Catalysed by 3-oxoacyl-[acyl-carrier-protein] synthase II: fabF.
3-Oxostearoyl-[acp] => (3R)-3-Hydroxyoctadecanoyl-[acyl-carrier protein]. 3-Oxostearoyl-[acp] + NADPH + H+ <=> (3R)-3-Hydroxyoctadecanoyl-[acyl-carrier protein] + NADP+ (R07763, EC 1.1.1.100). Catalysed by 3-oxoacyl-[acyl-carrier protein] reductase: fabG.

The pathway described above: Fatty acid metabolism - Segatella copri
KEGG pathway pcoi01212
Class: Pathway map

[Modules complete in this genome]
Fatty acid biosynthesis, elongation (M00083)
